KBase model GCF_000008985.1: Transport
Organism: Francisella tularensis subsp. tularensis SCHU S4
41 reactions and 27 genes.
The model file names no subsystems; reactions are grouped by the subsystem or pathway that their identifiers have in BiGG, VMH, KEGG or MetaCyc, so a group may be only a fragment of its pathway.

1. L-methionine R-oxide transport via ABC system (rxn05614_c0)
   H2O [cytosol] + ATP [cytosol] + L-methionine R-oxide [extracellular space] -> ADP [cytosol] + Phosphate [cytosol] + H+ [cytosol] + L-methionine R-oxide [cytosol]
   Genes: FTT_1125

2. oligopeptide-transporting ATPase (rxn05542_c0), EC 3.6.3.23, 3.A.1.5.-
   H2O [cytosol] + ATP [cytosol] + L-alanylglycine [extracellular space] -> ADP [cytosol] + Phosphate [cytosol] + H+ [cytosol] + L-alanylglycine [cytosol]
   Genes: FTT_0126 or FTT_0125

3. Dipeptide transport via ABC system (ala-thr) (rxn05545_c0), EC 3.A.1.5.-
   H2O [cytosol] + ATP [cytosol] + ala-L-Thr-L [extracellular space] -> ADP [cytosol] + Phosphate [cytosol] + H+ [cytosol] + ala-L-Thr-L [cytosol]
   Genes: FTT_0126 or FTT_0125

4. phosphate ABC transporter permease protein (rxn11268_c0)
   PPi [cytosol] + H+ [cytosol] -> PPi [extracellular space] + H+ [extracellular space]
   Genes: FTT_0219c

5. Dipeptide transport via ABC system (ala-glu) (rxn05541_c0), EC 3.A.1.5.-
   H2O [cytosol] + ATP [cytosol] + ala-L-glu-L [extracellular space] -> ADP [cytosol] + Phosphate [cytosol] + H+ [cytosol] + ala-L-glu-L [cytosol]
   Genes: FTT_0126 or FTT_0125

6. glycerol-3-phosphate transport in via proton symport (rxn05578_c0)
   H+ [extracellular space] + Glycerol-3-phosphate [extracellular space] <-> H+ [cytosol] + Glycerol-3-phosphate [cytosol]
   Genes: FTT_0725c

7. oligopeptide-transporting ATPase (rxn05539_c0), EC 3.6.3.23, 3.A.1.5.-
   H2O [cytosol] + ATP [cytosol] + Cys-Gly [extracellular space] -> ADP [cytosol] + Phosphate [cytosol] + H+ [cytosol] + Cys-Gly [cytosol]
   Genes: FTT_0126 or FTT_0125

8. oligopeptide-transporting ATPase (rxn05535_c0), EC 3.6.3.23, 3.A.1.5.-
   H2O [cytosol] + ATP [cytosol] + Gly-Met [extracellular space] -> ADP [cytosol] + Phosphate [cytosol] + H+ [cytosol] + Gly-Met [cytosol]
   Genes: FTT_0126 or FTT_0125

9. cytochrome oxidase bo3 (ubiquinol-8: 2.5 protons) (rxn10113_c0)
   0.5 O2 [cytosol] + 2.5 H+ [cytosol] + Ubiquinol-8 [cytosol] -> H2O [cytosol] + 2.5 H+ [extracellular space] + Ubiquinone-8 [cytosol]
   Genes: FTT_0281 or FTT_0283 or FTT_0284 or FTT_0282 or (FTT_0278c and FTT_0279c and FTT_0091c) or FTT_0072 or (FTT_1335 and FTT_1336)

10. oligopeptide-transporting ATPase (rxn05533_c0), EC 3.6.3.23, 3.A.1.5.-
   H2O [cytosol] + ATP [cytosol] + ala-L-asp-L [extracellular space] -> ADP [cytosol] + Phosphate [cytosol] + H+ [cytosol] + ala-L-asp-L [cytosol]
   Genes: FTT_0126 or FTT_0125

11. Gly-Phe ABC transporters (rxn12850_c0), EC 3.A.1.5.-
   H2O [cytosol] + ATP [cytosol] + Gly-Phe [extracellular space] -> ADP [cytosol] + Phosphate [cytosol] + H+ [cytosol] + Gly-Phe [cytosol]
   Genes: FTT_0126 or FTT_0125

12. SERt2 (rxn05307_c0), EC 2.A.42.-.-
   L-Serine [extracellular space] + H+ [extracellular space] <-> L-Serine [cytosol] + H+ [cytosol]
   Genes: FTT_0712c and FTT_1668

13. Gly-Cys ABC transporters (rxn12848_c0), EC 3.A.1.5.-
   H2O [cytosol] + ATP [cytosol] + Gly-Cys [extracellular space] -> ADP [cytosol] + Phosphate [cytosol] + H+ [cytosol] + Gly-Cys [cytosol]
   Genes: FTT_0126 or FTT_0125

14. oligopeptide-transporting ATPase (rxn05547_c0), EC 3.6.3.23, 3.A.1.5.-
   H2O [cytosol] + ATP [cytosol] + Gly-Gln [extracellular space] -> ADP [cytosol] + Phosphate [cytosol] + H+ [cytosol] + Gly-Gln [cytosol]
   Genes: FTT_0126 or FTT_0125

15. D-galactonate transport via proton symport, reversible (rxn10160_c0)
   H+ [extracellular space] + D-Galactonate [extracellular space] <-> H+ [cytosol] + D-Galactonate [cytosol]
   Genes: FTT_1291

16. Mg2+-importing ATPase (rxn10571_c0), EC 3.6.3.2, 7.2.2.m
   H2O [cytosol] + ATP [cytosol] + Mg [extracellular space] -> ADP [cytosol] + Phosphate [cytosol] + H+ [cytosol] + Mg [cytosol]

17. Arsenate transporter (rxn05506_c0)
   Arsenate [cytosol] -> Arsenate [extracellular space]
   Genes: FTT_0853

18. Inorganic phosphate transporter (rxn05312_c0), EC 2.A.20.-.-
   Phosphate [cytosol] + H+ [cytosol] -> Phosphate [extracellular space] + H+ [extracellular space]
   Genes: FTT_0219c

19. Gly-Try ABC transporters (rxn12851_c0), EC 3.A.1.5.-
   H2O [cytosol] + ATP [cytosol] + Gly-Tyr [extracellular space] -> ADP [cytosol] + Phosphate [cytosol] + H+ [cytosol] + Gly-Tyr [cytosol]
   Genes: FTT_0126 or FTT_0125

20. Proton sodium antiport (rxn05209_c0)
   H+ [cytosol] + Na+ [extracellular space] <-> H+ [extracellular space] + Na+ [cytosol]
   Genes: FTT_1760

21. L-methionine S-oxide transport via ABC system (rxn05613_c0)
   H2O [cytosol] + ATP [cytosol] + L-Methionine S-oxide [extracellular space] -> ADP [cytosol] + Phosphate [cytosol] + H+ [cytosol] + L-Methionine S-oxide [cytosol]
   Genes: FTT_1125

22. oligopeptide-transporting ATPase (rxn05544_c0), EC 3.6.3.23, 3.A.1.5.-
   H2O [cytosol] + ATP [cytosol] + Ala-Leu [extracellular space] -> ADP [cytosol] + Phosphate [cytosol] + H+ [cytosol] + Ala-Leu [cytosol]
   Genes: FTT_0126 or FTT_0125

23. oligopeptide-transporting ATPase (rxn05537_c0), EC 3.6.3.23
   H2O [cytosol] + ATP [cytosol] + gly-asp-L [extracellular space] -> ADP [cytosol] + Phosphate [cytosol] + H+ [cytosol] + gly-asp-L [cytosol]
   Genes: FTT_0126 or FTT_0125

24. Hypoxanthine ion-coupled transport (rxn05201_c0)
   H+ [extracellular space] + HYXN [extracellular space] <-> H+ [cytosol] + HYXN [cytosol]
   Genes: FTT_0827c

25. Dipeptide transport via ABC system (gly-pro-L) (rxn05538_c0), EC 3.A.1.5.-
   H2O [cytosol] + ATP [cytosol] + gly-pro-L [extracellular space] -> ADP [cytosol] + Phosphate [cytosol] + H+ [cytosol] + gly-pro-L [cytosol]
   Genes: FTT_0126 or FTT_0125

26. Gly-Leu ABC transporters (rxn12849_c0), EC 3.A.1.5.-
   H2O [cytosol] + ATP [cytosol] + Gly-Leu [extracellular space] -> ADP [cytosol] + Phosphate [cytosol] + H+ [cytosol] + Gly-Leu [cytosol]
   Genes: FTT_0126 or FTT_0125

27. TYRt6 (rxn05301_c0), EC 2.A.3.1.-
   H+ [extracellular space] + L-Tyrosine [extracellular space] <-> H+ [cytosol] + L-Tyrosine [cytosol]
   Genes: FTT_1502 and FTT_1732c and FTT_1126 and FTT_1510c and FTT_1688

28. O2 transport via diffusion (rxn05468_c0)
   O2 [extracellular space] <-> O2 [cytosol]

29. Dipeptide transport via ABC system (gly-glu) (rxn05534_c0)
   H2O [cytosol] + ATP [cytosol] + gly-glu-L [extracellular space] -> ADP [cytosol] + Phosphate [cytosol] + H+ [cytosol] + gly-glu-L [cytosol]
   Genes: FTT_0126 or FTT_0125

30. oligopeptide-transporting ATPase (rxn05540_c0), EC 3.6.3.23, 3.A.1.5.-
   H2O [cytosol] + ATP [cytosol] + Ala-Gln [extracellular space] -> ADP [cytosol] + Phosphate [cytosol] + H+ [cytosol] + Ala-Gln [cytosol]
   Genes: FTT_0126 or FTT_0125

31. Dipeptide transport via ABC system (met-ala) (rxn05536_c0), EC 3.A.1.5.-
   H2O [cytosol] + ATP [cytosol] + met-L-ala-L [extracellular space] -> ADP [cytosol] + Phosphate [cytosol] + H+ [cytosol] + met-L-ala-L [cytosol]
   Genes: FTT_0126 or FTT_0125

32. Dipeptide transport via ABC system (gly-asn) (rxn05546_c0), EC 3.A.1.5.-
   H2O [cytosol] + ATP [cytosol] + gly-asn-L [extracellular space] -> ADP [cytosol] + Phosphate [cytosol] + H+ [cytosol] + gly-asn-L [cytosol]
   Genes: FTT_0126 or FTT_0125

33. oligopeptide-transporting ATPase (rxn05543_c0), EC 3.6.3.23, 3.A.1.5.-
   H2O [cytosol] + ATP [cytosol] + Ala-His [extracellular space] -> ADP [cytosol] + Phosphate [cytosol] + H+ [cytosol] + Ala-His [cytosol]
   Genes: FTT_0126 or FTT_0125

34. CO2 transporter via diffusion (rxn05467_c0)
   CO2 [extracellular space] <-> CO2 [cytosol]

35. Ammonia transport via diffusion (rxn05466_c0)
   NH3 [extracellular space] -> NH3 [cytosol]

36. cobalt transport in/out via permease (no H+) (rxn10474_c0)
   Co2+ [extracellular space] -> Co2+ [cytosol]

37. sulfate transport in via proton symport (rxn05651_c0), EC 2.A.53.-.-
   Sulfate [extracellular space] + H+ [extracellular space] -> Sulfate [cytosol] + H+ [cytosol]

38. Copper transport via ABC system (rxn10481_c0)
   H2O [cytosol] + ATP [cytosol] + Cu2+ [extracellular space] -> ADP [cytosol] + Phosphate [cytosol] + Cu2+ [cytosol] + H+ [cytosol]

39. chlorideion transport out via diffusion (rxn10473_c0)
   Cl- [extracellular space] -> Cl- [cytosol]

40. EX_pro_L_e (rxn10945_c0)
   L-Proline [cytosol] <-> L-Proline [extracellular space]
   Genes: FTT_1196c

41. L-proline transport in via proton symport (rxn05638_c0)
   H+ [extracellular space] + L-Proline [extracellular space] <-> H+ [cytosol] + L-Proline [cytosol]
   Genes: FTT_1196c